Vitamin B6 metabolism - Escherichia coli clone D i14
KEGG pathway elc00750
Organism: Escherichia coli clone D i14 (Prokaryotes > Bacteria > Enterobacteria > Escherichia)
Projected from a reference pathway through KEGG orthologs, so not all of it need apply to this organism.
Class: Metabolism > Metabolism of cofactors and vitamins

## Pyridoxal phosphate biosynthesis, erythrose-4P => pyridoxal-P (module M00124, complete in this genome)
(1) D-Erythrose 4-phosphate <=> 4-Phospho-D-erythronate. D-Erythrose 4-phosphate + NAD+ + H2O <=> 4-Phospho-D-erythronate + NADH + H+ (R01825, EC 1.2.1.72). Catalysed by D-erythrose 4-phosphate dehydrogenase: epd (i14_3226).
(2) 4-Phospho-D-erythronate <=> 2-Oxo-3-hydroxy-4-phosphobutanoate. 4-Phospho-D-erythronate + NAD+ <=> 2-Oxo-3-hydroxy-4-phosphobutanoate + NADH + H+ (R04210, EC 1.1.1.290). Catalysed by erythronate-4-phosphate dehydrogenase: pdxB (i14_2663).
(3) 2-Oxo-3-hydroxy-4-phosphobutanoate <=> O-Phospho-4-hydroxy-L-threonine. O-Phospho-4-hydroxy-L-threonine + 2-Oxoglutarate <=> 2-Oxo-3-hydroxy-4-phosphobutanoate + L-Glutamate (R05085, EC 2.6.1.52). Catalysed by phosphoserine aminotransferase: serC (i14_0957).
(4) O-Phospho-4-hydroxy-L-threonine => 2-Amino-3-oxo-4-phosphonooxybutyrate. O-Phospho-4-hydroxy-L-threonine + NAD+ <=> 2-Amino-3-oxo-4-phosphonooxybutyrate + NADH + H+ (R05681, EC 1.1.1.262). Catalysed by 4-hydroxythreonine-4-phosphate dehydrogenase: pdxA (i14_0056).
(5) 2-Amino-3-oxo-4-phosphonooxybutyrate => 3-Amino-2-oxopropyl phosphate. 2-Amino-3-oxo-4-phosphonooxybutyrate <=> 3-Amino-2-oxopropyl phosphate + CO2 (R07406, EC 1.1.1.262). Catalysed by 4-hydroxythreonine-4-phosphate dehydrogenase: pdxA.
(6) 3-Amino-2-oxopropyl phosphate => Pyridoxine phosphate. 3-Amino-2-oxopropyl phosphate + 1-Deoxy-D-xylulose 5-phosphate <=> Pyridoxine phosphate + Orthophosphate + 2 H2O (R05838, EC 2.6.99.2). Catalysed by pyridoxine 5-phosphate synthase: pdxJ (i14_2883).
(7) Pyridoxine phosphate => Pyridoxal phosphate. Pyridoxine phosphate + Oxygen <=> Hydrogen peroxide + Pyridoxal phosphate (R00278, EC 1.4.3.5). Catalysed by pyridoxamine 5'-phosphate oxidase: pdxH (i14_1852).

## Further reactions
  O-Phospho-4-hydroxy-L-threonine => 4-Hydroxy-L-threonine. O-Phospho-4-hydroxy-L-threonine + H2O <=> 4-Hydroxy-L-threonine + Orthophosphate (R05086, EC 4.2.3.1). Catalysed by threonine synthase: thrC (i14_0003).
  Pyridoxine <=> Pyridoxal. Pyridoxine + NADP+ <=> Pyridoxal + NADPH + H+ (R01708, EC 1.1.1.65). Catalysed by pyridoxine 4-dehydrogenase: ydbC (i14_1657).
  Pyridoxal => Pyridoxal phosphate. ATP + Pyridoxal <=> ADP + Pyridoxal phosphate (R00174, EC 2.7.1.35). Catalysed by pyridoxine kinase: pdxY (i14_1850), pdxK (i14_2751).
  Pyridoxine <=> Pyridoxal. Pyridoxine + Oxygen <=> Pyridoxal + Hydrogen peroxide (R01711, EC 1.4.3.5). Catalysed by pyridoxamine 5'-phosphate oxidase: pdxH.
  Pyridoxine => Pyridoxine phosphate. ATP + Pyridoxine <=> ADP + Pyridoxine phosphate (R01909, EC 2.7.1.35). Catalysed by pyridoxine kinase: pdxY, pdxK.
  Pyridoxamine phosphate => Pyridoxal phosphate. Pyridoxamine phosphate + H2O + Oxygen <=> Pyridoxal phosphate + Ammonia + Hydrogen peroxide (R00277, EC 1.4.3.5). Catalysed by pyridoxamine 5'-phosphate oxidase: pdxH.
  Pyridoxamine <=> Pyridoxal. Pyridoxamine + H2O + Oxygen <=> Pyridoxal + Ammonia + Hydrogen peroxide (R01710, EC 1.4.3.5). Catalysed by pyridoxamine 5'-phosphate oxidase: pdxH.
  Pyridoxamine => Pyridoxamine phosphate. ATP + Pyridoxamine <=> ADP + Pyridoxamine phosphate (R02493, EC 2.7.1.35). Catalysed by pyridoxine kinase: pdxY, pdxK.

## Modules complete in this genome
  Pyridoxal phosphate biosynthesis, erythrose-4P => pyridoxal-P (M00124)
